A KEGG organism pathway
Organism: Herbaspirillum seropedicae Z67 (Prokaryotes > Bacteria > Betaproteobacteria > Herbaspirillum)
Derived from the reference map by orthology, which does not show that the pathway is active here.

[Genes]
ACP92_08060: endonuclease III [K10773; EC 3.2.2.-, 4.2.99.18]
ACP92_15845: uracil-DNA glycosylase [K03648; EC 3.2.2.27]
ACP92_19520: adenine glycosylase [K03575; EC 3.2.2.31]
ACP92_19525: formamidopyrimidine-DNA glycosylase [K10563; EC 3.2.2.23, 4.2.99.18]
ACP92_09320: DNA-3-methyladenine glycosylase [K01247; EC 3.2.2.21]
ACP92_07215: DNA-3-methyladenine glycosylase [K01246; EC 3.2.2.20]
ACP92_10715: DNA polymerase III [K21929; EC 3.2.2.27]
ACP92_23365: DNA-(apurinic or apyrimidinic site) lyase [K01142; EC 3.1.11.2]
ACP92_15630: exodeoxyribonuclease III [K01142; EC 3.1.11.2]
ACP92_02260: DNA polymerase I [K02335; EC 2.7.7.7]
ACP92_13950: single-stranded DNA exonuclease [K07462; EC 3.1.-.-]
ligA (ACP92_10815): NAD-dependent DNA ligase LigA [K01972; EC 6.5.1.2]

Name of this pathway: Base excision repair - Herbaspirillum seropedicae Z67
KEGG pathway hsz03410
Class: Genetic Information Processing > Replication and repair
